A KEGG organism pathway
Organism: Sulfitobacter sp. D7 (Prokaryotes > Bacteria > Alphaproteobacteria > Sulfitobacter)
The steps and any description are KEGG's general ones. This genome's genes are matched to them by orthology.

Reaction sequence 1:
1. IMP => Xanthosine 5'-phosphate. IMP + NAD+ + H2O <=> Xanthosine 5'-phosphate + NADH + H+ (R01130, EC 1.1.1.205). Catalysed by IMP dehydrogenase: B5M07_09675.
2. Xanthosine 5'-phosphate => GMP. ATP + Xanthosine 5'-phosphate + Ammonia <=> AMP + Diphosphate + GMP (R01230, EC 6.3.5.2). Catalysed by GMP synthase (glutamine-hydrolysing): B5M07_09970. Alternatively: ATP + Xanthosine 5'-phosphate + L-Glutamine + H2O <=> AMP + Diphosphate + GMP + L-Glutamate (R01231, EC 6.3.5.2). Catalysed by GMP synthase (glutamine-hydrolysing): B5M07_09970.
3. GMP <=> GDP. ATP + GMP <=> ADP + GDP (R00332, EC 2.7.4.8). Catalysed by guanylate kinase: B5M07_09195.
4. GDP <=> GTP. ATP + GDP <=> ADP + GTP (R00330, EC 2.7.4.6). Catalysed by nucleoside-diphosphate kinase: B5M07_08835.

Reaction sequence 2:
1. UMP <=> UDP. ATP + UMP <=> ADP + UDP (R00158, EC 2.7.4.22). Catalysed by uridylate kinase: B5M07_10165.
2. UDP <=> UTP. ATP + UDP <=> ADP + UTP (R00156, EC 2.7.4.6). Catalysed by nucleoside-diphosphate kinase: B5M07_08835.
3. UTP => CTP. ATP + UTP + Ammonia <=> ADP + Orthophosphate + CTP (R00571, EC 6.3.4.2). Catalysed by CTP synthase: B5M07_12140. Alternatively: ATP + UTP + L-Glutamine + H2O <=> ADP + Orthophosphate + CTP + L-Glutamate (R00573, EC 6.3.4.2). Catalysed by CTP synthase: B5M07_12140.
4. CTP <=> CDP. ATP + CDP <=> ADP + CTP (R00570, EC 2.7.4.6). Catalysed by nucleoside-diphosphate kinase: B5M07_08835.

Reaction sequence 3 (genes listed for only part of it):
1. AMP => IMP. Reaction R00181. No gene is listed for this step.
2. IMP => Inosine. IMP + H2O <=> Inosine + Orthophosphate (R01126, EC 3.1.3.5). Catalysed by 5'/3'-nucleotidase: B5M07_10800; 5'-nucleotidase / UDP-sugar diphosphatase: B5M07_13360.
3. From the substrate of step 1: AMP => Adenosine. AMP + H2O <=> Adenosine + Orthophosphate (R00183, EC 3.1.3.5). Catalysed by 5'/3'-nucleotidase: B5M07_10800; 5'-nucleotidase / UDP-sugar diphosphatase: B5M07_13360.
4. Adenosine => Inosine. Adenosine + H2O <=> Inosine + Ammonia (R01560, EC 3.5.4.4). Catalysed by purine-nucleoside/S-methyl-5'-thioadenosine phosphorylase / adenosine deaminase: B5M07_13615.
5. Inosine <=> Hypoxanthine. Inosine + Orthophosphate <=> Hypoxanthine + alpha-D-Ribose 1-phosphate (R01863, EC 2.4.2.1). Catalysed by purine-nucleoside phosphorylase: B5M07_05035; purine-nucleoside/S-methyl-5'-thioadenosine phosphorylase / adenosine deaminase: B5M07_13615.
6. Hypoxanthine => Xanthine. Hypoxanthine + NAD+ + H2O <=> Xanthine + NADH + H+ (R01768, EC 1.17.1.4). Catalysed by xanthine dehydrogenase YagR molybdenum-binding subunit: B5M07_17045; xanthine dehydrogenase YagS FAD-binding subunit: B5M07_17050; xanthine dehydrogenase small subunit: B5M07_03815, B5M07_04125; xanthine dehydrogenase large subunit: B5M07_03810, B5M07_04120; xanthine dehydrogenase YagT iron-sulfur-binding subunit: B5M07_17055.
7. Xanthine => Urate. Xanthine + NAD+ + H2O <=> Urate + NADH + H+ (R02103, EC 1.17.1.4). Catalysed by xanthine dehydrogenase YagR molybdenum-binding subunit: B5M07_17045; xanthine dehydrogenase YagS FAD-binding subunit: B5M07_17050; xanthine dehydrogenase small subunit: B5M07_03815, B5M07_04125; xanthine dehydrogenase large subunit: B5M07_03810, B5M07_04120; xanthine dehydrogenase YagT iron-sulfur-binding subunit: B5M07_17055.

Reaction sequence 4:
1. IMP => N6-(1,2-Dicarboxyethyl)-AMP. GTP + IMP + L-Aspartate <=> GDP + Orthophosphate + N6-(1,2-Dicarboxyethyl)-AMP (R01135, EC 6.3.4.4). Catalysed by adenylosuccinate synthase: B5M07_12115.
2. N6-(1,2-Dicarboxyethyl)-AMP => AMP. N6-(1,2-Dicarboxyethyl)-AMP <=> Fumarate + AMP (R01083, EC 4.3.2.2). Catalysed by adenylosuccinate lyase: B5M07_07045.
3. AMP <=> ADP. ATP + AMP <=> 2 ADP (R00127, EC 2.7.4.3). Catalysed by adenylate kinase: B5M07_14725.
4. ADP <=> ATP. ATP + NDP <=> ADP + Nucleoside triphosphate (R00331, EC 2.7.4.6). Catalysed by nucleoside-diphosphate kinase: B5M07_08835.

Reaction sequence 5:
1. GMP => Guanosine. GMP + H2O <=> Guanosine + Orthophosphate (R01227, EC 3.1.3.5). Catalysed by 5'/3'-nucleotidase: B5M07_10800; 5'-nucleotidase / UDP-sugar diphosphatase: B5M07_13360.
2. Guanosine <=> Guanine. Guanosine + Orthophosphate <=> Guanine + alpha-D-Ribose 1-phosphate (R02147, EC 2.4.2.1). Catalysed by purine-nucleoside phosphorylase: B5M07_05035; purine-nucleoside/S-methyl-5'-thioadenosine phosphorylase / adenosine deaminase: B5M07_13615.
3. Guanine => Xanthine. Guanine + H2O <=> Xanthine + Ammonia (R01676, EC 3.5.4.3). Catalysed by guanine deaminase: B5M07_04105, B5M07_12565.
4. Xanthine => Urate. Reaction R02103 (B5M07_17045, B5M07_17050, B5M07_03815, B5M07_04125, B5M07_03810, B5M07_04120, B5M07_17055), as in step 7 of reaction sequence 3.

Reaction sequence 6:
1. ADP => dADP. dADP + Thioredoxin disulfide + H2O <=> Thioredoxin + ADP (R02017, EC 1.17.4.1). Catalysed by ribonucleoside-diphosphate reductase alpha chain: B5M07_03885, B5M07_08325.
2. dADP <=> dATP. ATP + dADP <=> ADP + dATP (R01137, EC 2.7.4.6). Catalysed by nucleoside-diphosphate kinase: B5M07_08835.
3. New starting compound: GDP => dGDP. dGDP + Thioredoxin disulfide + H2O <=> GDP + Thioredoxin (R02019, EC 1.17.4.1). Catalysed by ribonucleoside-diphosphate reductase alpha chain: B5M07_03885, B5M07_08325.
4. dGDP <=> dGTP. ATP + dGDP <=> ADP + dGTP (R01857, EC 2.7.4.6). Catalysed by nucleoside-diphosphate kinase: B5M07_08835.
5. New starting compound: CDP => dCDP. dCDP + Thioredoxin disulfide + H2O <=> Thioredoxin + CDP (R02024, EC 1.17.4.1). Catalysed by ribonucleoside-diphosphate reductase alpha chain: B5M07_03885, B5M07_08325.
6. dCDP <=> dCTP. ATP + dCDP <=> ADP + dCTP (R02326, EC 2.7.4.6). Catalysed by nucleoside-diphosphate kinase: B5M07_08835.
7. New starting compound: UDP <=> dUDP. dUDP + Thioredoxin disulfide + H2O <=> Thioredoxin + UDP (R02018, EC 1.17.4.1). Catalysed by ribonucleoside-diphosphate reductase alpha chain: B5M07_03885, B5M07_08325.
8. dUDP <=> dUTP. ATP + dUDP <=> ADP + dUTP (R02331, EC 2.7.4.6). Catalysed by nucleoside-diphosphate kinase: B5M07_08835.

Reaction sequence 7:
1. UDP <=> dUDP. Reaction R02018 (B5M07_03885, B5M07_08325), as in step 7 of reaction sequence 6.
2. dUDP <=> dUTP. Reaction R02331 (B5M07_08835), as in step 8 of reaction sequence 6.
3. dUTP => dUMP. dUTP + H2O <=> dUMP + Diphosphate (R02100, EC 3.6.1.23). Catalysed by dUTP diphosphatase: B5M07_02890.
4. dUMP => dTMP. dUMP + 5,10-Methylenetetrahydrofolate <=> Dihydrofolate + dTMP (R02101, EC 2.1.1.45). Catalysed by thymidylate synthase: B5M07_12295.
5. dTMP => dTDP. ATP + dTMP <=> ADP + dTDP (R02094, EC 2.7.4.9). Catalysed by dTMP kinase: B5M07_07150.
6. dTDP <=> dTTP. ATP + dTDP <=> ADP + dTTP (R02093, EC 2.7.4.6). Catalysed by nucleoside-diphosphate kinase: B5M07_08835.

Further reactions:
* AMP => Adenine. AMP + H2O <=> Adenine + D-Ribose 5-phosphate (R00182, EC 3.2.2.4). Catalysed by AMP nucleosidase: B5M07_01325.
* Adenine <=> AMP. AMP + Diphosphate <=> Adenine + 5-Phospho-alpha-D-ribose 1-diphosphate (R00190, EC 2.4.2.7). Catalysed by adenine phosphoribosyltransferase: B5M07_12985.
* Adenine => Hypoxanthine. Adenine + H2O <=> Hypoxanthine + Ammonia (R01244, EC 3.5.4.2). Catalysed by adenine deaminase: B5M07_01330.
* Hypoxanthine => IMP. IMP + Diphosphate <=> Hypoxanthine + 5-Phospho-alpha-D-ribose 1-diphosphate (R01132, EC 2.4.2.8). Catalysed by hypoxanthine phosphoribosyltransferase: B5M07_09920.
* dGTP => Deoxyguanosine. dGTP + H2O <=> Deoxyguanosine + Triphosphate (R01856, EC 3.1.5.1). Catalysed by dGTPase: B5M07_08565.
* dGMP => Deoxyguanosine. dGMP + H2O <=> Deoxyguanosine + Orthophosphate (R01968, EC 3.1.3.5, 3.1.3.89). Catalysed by 5'/3'-nucleotidase: B5M07_10800; 5'-nucleotidase: B5M07_00650; 5'-nucleotidase / UDP-sugar diphosphatase: B5M07_13360.
* Deoxyguanosine <=> Guanine. Deoxyguanosine + Orthophosphate <=> Guanine + 2-Deoxy-D-ribose 1-phosphate (R01969, EC 2.4.2.1). Catalysed by purine-nucleoside phosphorylase: B5M07_05035.
* Guanine => GMP. GMP + Diphosphate <=> Guanine + 5-Phospho-alpha-D-ribose 1-diphosphate (R01229, EC 2.4.2.22, 2.4.2.8). Catalysed by hypoxanthine phosphoribosyltransferase: B5M07_09920; xanthine phosphoribosyltransferase: B5M07_08295.
* dGMP <=> dGDP. ATP + dGMP <=> ADP + dGDP (R02090, EC 2.7.4.8). Catalysed by guanylate kinase: B5M07_09195.
* Cytosine => Uracil. Cytosine + H2O <=> Uracil + Ammonia (R00974, EC 3.5.4.1). Catalysed by cytosine/creatinine deaminase: B5M07_04840.
* Uracil => UMP. UMP + Diphosphate <=> Uracil + 5-Phospho-alpha-D-ribose 1-diphosphate (R00966, EC 2.4.2.9). Catalysed by uracil phosphoribosyltransferase: B5M07_13470.
* UMP => Uridine. UMP + H2O <=> Uridine + Orthophosphate (R00963, EC 3.1.3.5). Catalysed by 5'/3'-nucleotidase: B5M07_10800; 5'-nucleotidase / UDP-sugar diphosphatase: B5M07_13360.
* CMP => Cytidine. CMP + H2O <=> Cytidine + Orthophosphate (R00511, EC 3.1.3.5). Catalysed by 5'/3'-nucleotidase: B5M07_10800; 5'-nucleotidase / UDP-sugar diphosphatase: B5M07_13360.
* CMP <=> CDP. ATP + CMP <=> ADP + CDP (R00512, EC 2.7.4.25). Catalysed by CMP/dCMP kinase: B5M07_05680.
* Cytidine => Uridine. Cytidine + H2O <=> Uridine + Ammonia (R01878, EC 3.5.4.5). Catalysed by cytidine deaminase: B5M07_13485.
* dUMP => dUDP. ATP + dUMP <=> ADP + dUDP (R02098, EC 2.7.4.9). Catalysed by dTMP kinase: B5M07_07150.
* dUMP => Deoxyuridine. dUMP + H2O <=> Deoxyuridine + Orthophosphate (R02102, EC 3.1.3.5, 3.1.3.89). Catalysed by 5'/3'-nucleotidase: B5M07_10800; 5'-nucleotidase: B5M07_00650; 5'-nucleotidase / UDP-sugar diphosphatase: B5M07_13360.
* Deoxyuridine => dUMP. ATP + Deoxyuridine <=> ADP + dUMP (R02099, EC 2.7.1.21). Catalysed by thymidine kinase: B5M07_13575.
* dCMP => Deoxycytidine. dCMP + H2O <=> Deoxycytidine + Orthophosphate (R01664, EC 3.1.3.5, 3.1.3.89). Catalysed by 5'/3'-nucleotidase: B5M07_10800; 5'-nucleotidase: B5M07_00650; 5'-nucleotidase / UDP-sugar diphosphatase: B5M07_13360.
* dCMP <=> dCDP. ATP + dCMP <=> ADP + dCDP (R01665, EC 2.7.4.25). Catalysed by CMP/dCMP kinase: B5M07_05680.
* Deoxycytidine => Deoxyuridine. Deoxycytidine + H2O <=> Deoxyuridine + Ammonia (R02485, EC 3.5.4.5). Catalysed by cytidine deaminase: B5M07_13485.
* dCTP => dUTP. dCTP + H2O <=> dUTP + Ammonia (R02325, EC 3.5.4.13). Catalysed by dCTP deaminase: B5M07_08600.
* dTMP => Thymidine. dTMP + H2O <=> Thymidine + Orthophosphate (R01569, EC 3.1.3.5, 3.1.3.89). Catalysed by 5'/3'-nucleotidase: B5M07_10800; 5'-nucleotidase: B5M07_00650; 5'-nucleotidase / UDP-sugar diphosphatase: B5M07_13360.
* Thymidine => dTMP. ATP + Thymidine <=> ADP + dTMP (R01567, EC 2.7.1.21). Catalysed by thymidine kinase: B5M07_13575.
* Thymidine <=> Thymine. Thymidine + Orthophosphate <=> Thymine + 2-Deoxy-D-ribose 1-phosphate (R01570, EC 2.4.2.4). Catalysed by thymidine phosphorylase: B5M07_13480.
* dTTP => dTMP. dTTP + H2O <=> dTMP + Diphosphate (R11323, EC 3.6.1.9, 3.6.1.-). Catalysed by nucleoside triphosphate diphosphatase: B5M07_08730; nucleoside triphosphate pyrophosphatase: B5M07_00505, B5M07_05905.
* Adenosine <=> Adenine. Adenosine + Orthophosphate <=> Adenine + alpha-D-Ribose 1-phosphate (R01561, EC 2.4.2.1). Catalysed by purine-nucleoside phosphorylase: B5M07_05035; purine-nucleoside/S-methyl-5'-thioadenosine phosphorylase / adenosine deaminase: B5M07_13615.
* Xanthine => Xanthosine 5'-phosphate. Xanthosine 5'-phosphate + Diphosphate <=> Xanthine + 5-Phospho-alpha-D-ribose 1-diphosphate (R02142, EC 2.4.2.22, 2.4.2.8). Catalysed by hypoxanthine phosphoribosyltransferase: B5M07_09920; xanthine phosphoribosyltransferase: B5M07_08295.
* Xanthosine 5'-phosphate => Xanthosine. Xanthosine 5'-phosphate + H2O <=> Xanthosine + Orthophosphate (R02719, EC 3.1.3.5). Catalysed by 5'/3'-nucleotidase: B5M07_10800; 5'-nucleotidase / UDP-sugar diphosphatase: B5M07_13360.
* Xanthosine <=> Xanthine. Xanthosine + Orthophosphate <=> Xanthine + alpha-D-Ribose 1-phosphate (R02297, EC 2.4.2.1). Catalysed by purine-nucleoside phosphorylase: B5M07_05035.
* ATP => AMP. ATP + H2O <=> AMP + Diphosphate (R00087, EC 3.6.1.9). Catalysed by nucleoside triphosphate diphosphatase: B5M07_08730.
* GTP => GMP. GTP + H2O <=> GMP + Diphosphate (R00426, EC 3.6.1.9). Catalysed by nucleoside triphosphate diphosphatase: B5M07_08730.
* UTP => UMP. UTP + H2O <=> UMP + Diphosphate (R00662, EC 3.6.1.9, 3.6.1.-). Catalysed by nucleoside triphosphate diphosphatase: B5M07_08730; nucleoside triphosphate pyrophosphatase: B5M07_00505, B5M07_05905.
* CTP => CMP. CTP + H2O <=> CMP + Diphosphate (R00515, EC 3.6.1.9, 3.6.1.-). Catalysed by nucleoside triphosphate diphosphatase: B5M07_08730; nucleoside triphosphate pyrophosphatase: B5M07_00505, B5M07_05905.
* XTP => Xanthosine 5'-phosphate. XTP + H2O <=> Xanthosine 5'-phosphate + Diphosphate (R02720, EC 3.6.1.66). Catalysed by XTP/dITP diphosphohydrolase: B5M07_00460.
* dIDP <=> dITP. ATP + dIDP <=> ADP + dITP (R03530, EC 2.7.4.6). Catalysed by nucleoside-diphosphate kinase: B5M07_08835.
* dITP => 2'-Deoxyinosine 5'-phosphate. dITP + H2O <=> 2'-Deoxyinosine 5'-phosphate + Diphosphate (R03531, EC 3.6.1.66). Catalysed by XTP/dITP diphosphohydrolase: B5M07_00460.
* 2'-Deoxyinosine 5'-phosphate => Deoxyinosine. 2'-Deoxyinosine 5'-phosphate + H2O <=> Deoxyinosine + Orthophosphate (R12958, EC 3.1.3.5, 3.1.3.89). Catalysed by 5'/3'-nucleotidase: B5M07_10800; 5'-nucleotidase: B5M07_00650; 5'-nucleotidase / UDP-sugar diphosphatase: B5M07_13360.
* Deoxyinosine <=> Hypoxanthine. Deoxyinosine + Orthophosphate <=> Hypoxanthine + 2-Deoxy-D-ribose 1-phosphate (R02748, EC 2.4.2.1). Catalysed by purine-nucleoside phosphorylase: B5M07_05035.
* IDP <=> ITP. ATP + IDP <=> ADP + ITP (R00722, EC 2.7.4.6). Catalysed by nucleoside-diphosphate kinase: B5M07_08835.
* dAMP <=> dADP. ATP + dAMP <=> ADP + dADP (R01547, EC 2.7.4.3). Catalysed by adenylate kinase: B5M07_14725.
* dAMP => Deoxyadenosine. dAMP + H2O <=> Deoxyadenosine + Orthophosphate (R02088, EC 3.1.3.5, 3.1.3.89). Catalysed by 5'/3'-nucleotidase: B5M07_10800; 5'-nucleotidase: B5M07_00650; 5'-nucleotidase / UDP-sugar diphosphatase: B5M07_13360.
* Deoxyadenosine <=> Adenine. Deoxyadenosine + Orthophosphate <=> Adenine + 2-Deoxy-D-ribose 1-phosphate (R02557, EC 2.4.2.1). Catalysed by purine-nucleoside phosphorylase: B5M07_05035.

This pathway is Nucleotide metabolism - Sulfitobacter sp. D7.
KEGG pathway suld01232
Class: Pathway map

Modules complete in this genome:
* Adenine ribonucleotide biosynthesis, IMP => ADP,ATP (M00049)
* Guanine ribonucleotide biosynthesis, IMP => GDP,GTP (M00050)
* Pyrimidine ribonucleotide biosynthesis, UMP => UDP/UTP,CDP/CTP (M00052)
* Guanine ribonucleotide degradation, GMP => Urate (M00959)
* Adenine ribonucleotide degradation, AMP => Urate (M00958)
